One subsystem of Generated by homology with MetaCyc database (JunGeng/Microbiota-D3), a genome-scale metabolic model of an organism or community that the file does not name: 5 reactions and 13 genes.

1. 2-iminobutanoate deaminase, EC 3.5.99.10
   2-iminobutanoate + H+ + H2O -> 2-oxobutanoate + ammonium  (system)
   Genes: WP_003501464.1 or WP_003503227.1
   Rhea 39976

2. (S)-2-aceto-2-hydroxybutanoate synthase;acetohydroxybutanoate synthase;pyruvate:2-oxobutanoate acetaldehydetransferase (decarboxylating), EC 2.2.1.6
   2-oxobutanoate + H+ + pyruvate -> (S)-2-aceto-2-hydroxybutanoate + CO2  (system)
   Genes: WP_003498851.1 or WP_003498853.1 or WP_003499110.1 or WP_003501384.1 or WP_003501449.1 or WP_003504756.1 or WP_003504768.1 or WP_009299222.1
   Rhea 27655; KEGG R08648

3. (R)-2,3-dihydroxy-3-methylpentanoate isomeroreductase;(R)-2,3-dihydroxy-3-methylpentanoate:NADP+ oxidoreductase (isomerizing), EC 1.1.1.86
   (S)-2-aceto-2-hydroxybutanoate + NADPH + H+ -> (R)-2,3-dihydroxy-3-methylpentanoate + NADP+  (system)
   Genes: WP_003503369.1
   Rhea 13493

4. 2,3-dihydroxy-3-methylvalerate hydro-lyase;(R)-2,3-dihydroxy-3-methylpentanoate dehydratase;dihydroxy-acid dehydratase, EC 4.2.1.9
   (R)-2,3-dihydroxy-3-methylpentanoate -> (S)-3-methyl-2-oxopentanoate + H2O  (system)
   Genes: WP_003501448.1
   Rhea 27695; KEGG R05070

5. branched-chain-amino-acid aminotransferase;isoleucine transaminase;L-isoleucine:2-oxoglutarate aminotransferase, EC 2.6.1.42
   2-oxoglutarate + L-isoleucine <-> (S)-3-methyl-2-oxopentanoate + L-glutamate  (system)
   Genes: WP_003499213.1
   Rhea 24804; KEGG R02199

Subsystem: L-isoleucine biosynthesis I (from threonine)